De Novo Triacylglycerol Biosynthesis TG(18:1(9Z)/22:4(7Z,10Z,13Z,16Z)/22:6(4Z,7Z,10Z,13Z,16Z,19Z)) (SMP0075362, PW076378)

Organism: Bos taurus
Category: Metabolic

Description:
A triglyceride (TG, triacylglycerol, TAG, or triacylglyceride) is an ester derived from glycerol and three fatty acids. Triglycerides are the main constituents of body fat in humans and other animals, as well as vegetable fat. They are also present in the blood to enable the bidirectional transference of adipose fat and blood glucose from the liver, and are a major component of human skin oils (Wikipedia). De novo biosynthesis of triglycerides is also known as the phosphatidic acid pathway, and it is mainly associated with the liver and adipose tissue. All membrane-localized enzymes are coloured dark green in the image. First, dihydroxyacetone phosphate (or glycerone phosphate) from glycolysis is used by the cytosolic enzyme glycerol-3-phosphate dehydrogenase [NAD(+)] to synthesize sn-glycerol 3-phosphate. Second, the mitochondrial outer membrane enzyme glycerol-3-phosphate acyltransferase esterifies an acyl-group to the sn-1 position of sn-glycerol 3-phosphate to form 1-acyl-sn-glycerol 3-phosphate (lysophosphatidic acid or LPA). The next three steps are localized to the endoplasmic reticulum membrane. The enzyme 1-acyl-sn-glycerol-3-phosphate acyltransferase converts LPA into phosphatidic acid (1,2-diacyl-sn-glycerol 3-phosphate) by esterifying an acyl-group to the sn-2 position of the glycerol backbone. Next, magnesium-dependent phosphatidate phosphatase catalyzes the conversion of phosphatidic acid into diacylglycerol. Last, the enzyme diacylglycerol O-acyltransferase synthesizes triacylglycerol from diacylglycerol and a fatty acyl-CoA.

Proteins:
Glycerol-3-phosphate dehydrogenase [NAD(+)], cytoplasmic (GPD1, Q5EA88); Dihydroxyacetone phosphate acyltransferase (GNPAT, A4IF87); Lipin 1 (LPIN1, E1BPE8); Diacylglycerol O-acyltransferase 1 (DGAT1, Q8MK44); 1-acyl-sn-glycerol-3-phosphate acyltransferase alpha (AGPAT1, Q95JH2)

Metabolites:
Adrenoyl-CoA; Coenzyme A; DG(18:1(9Z)/22:4(7Z,10Z,13Z,16Z)/0:0); Dihydroxyacetone phosphate; Docosahexaenoyl-CoA; Glycerol 3-phosphate; Hydrogen Ion; LPA(18:1(9Z)/0:0); NAD; NADH; Oleoyl-CoA; PA(18:1(9Z)/22:4(7Z,10Z,13Z,16Z)); Phosphate; TG(18:1(9Z)/22:4(7Z,10Z,13Z,16Z)/22:6(4Z,7Z,10Z,13Z,16Z,19Z)); Water

Reactions and transport:
1. NADH + Dihydroxyacetone phosphate + Hydrogen Ion => NAD + Glycerol 3-phosphate; catalyst: Glycerol-3-phosphate dehydrogenase [NAD(+)], cytoplasmic (GPD1)
2. Oleoyl-CoA + Glycerol 3-phosphate => Coenzyme A + LPA(18:1(9Z)/0:0); catalyst: Dihydroxyacetone phosphate acyltransferase (GNPAT)
3. Transport: LPA(18:1(9Z)/0:0) [Mitochondrial Outer Membrane] => LPA(18:1(9Z)/0:0) [Endoplasmic Reticulum Membrane]
4. LPA(18:1(9Z)/0:0) + Adrenoyl-CoA => Coenzyme A + PA(18:1(9Z)/22:4(7Z,10Z,13Z,16Z)); catalyst: 1-acyl-sn-glycerol-3-phosphate acyltransferase alpha (AGPAT1)
5. Water + PA(18:1(9Z)/22:4(7Z,10Z,13Z,16Z)) => DG(18:1(9Z)/22:4(7Z,10Z,13Z,16Z)/0:0) + Phosphate; catalyst: Lipin 1 (LPIN1)
6. Docosahexaenoyl-CoA + DG(18:1(9Z)/22:4(7Z,10Z,13Z,16Z)/0:0) => Coenzyme A + TG(18:1(9Z)/22:4(7Z,10Z,13Z,16Z)/22:6(4Z,7Z,10Z,13Z,16Z,19Z)); catalyst: Diacylglycerol O-acyltransferase 1 (DGAT1)

Linked pathways:
Glycolysis via Dihydroxyacetone phosphate